One subsystem of 645463.3.PATRIC.KEGGprot.bhi (csbl/cdifficile_diet_interactions), a genome-scale metabolic model of an organism or community that the file does not name: 4 reactions and 1 gene.
The model file names no subsystems; reactions are grouped by the subsystem or pathway that their identifiers have in BiGG, VMH, KEGG or MetaCyc, so a group may be only a fragment of its pathway.

1. (-)-Limonene,NADPH:oxygen oxidoreductase (6-hydroxylating), EC 1.14.13.48
   Limonene + NADPH + O2 + H+ → (-)-trans-Carveol + H2O + NADP  (cytosol)
   Genes: ag:AAC25032

2. Carveol Dehydrogenase, EC 1.1.1.243
   NADP + (-)-trans-Carveol ⇌ Carvol + NADPH + H+  (cytosol)
   Genes: ag:AAC25032

3. (-)-Limonene,NADPH:oxygen oxidoreductase (7-hydroxylating), EC 1.14.13.49
   NADPH + O2 + H+ + Limonene → Perillyl alcohol + H2O + NADP  (cytosol)
   Genes: ag:AAC25032

4. Geranyl-Diphosphate Diphosphate-Lyase [Cyclizing, (-)-Endo-Fenchol-Forming], EC 4.2.3.10
   H2O + Geranyldiphosphate ⇌ Fenchyl alcohol + PPi + H+  (cytosol)

Subsystem: Monoterpenoid biosynthesis